AGORA 1.03 Holdemania filiformis VPI J1-31B-1, DSM 12042: Inositol phosphate metabolism
Organism: Holdemania filiformis VPI J1-31B-1, DSM 12042
5 reactions and 3 genes.

- 2-Inosose → D-2,3-Diketo 4-deoxy-epi-inositol + H2O in the cytosol. 2-Inosose dehydratase (EC 4.2.1.44), encoded by 545696.5.peg.3242.
- D-2,3-Diketo 4-deoxy-epi-inositol + H2O → 2-deoxy-5-keto-D-gluconic acid + H+ in the cytosol. D-2,3-Diketo 4-deoxy-epi-inositol dehydratase (EC 3.7.1), encoded by 545696.5.peg.3243.
- 5-Deoxy glucuronic acid ⇌ 2-deoxy-5-keto-D-gluconic acid in the cytosol. 5-deoxy-glucuronate isomerase (EC 5.3.1.-), encoded by 545696.5.peg.1573.
- ATP + 2-deoxy-5-keto-D-gluconic acid → ADP + 6-phosphonato-5-dehydro-2-deoxy-D-gluconate(3-) + H+ in the cytosol. 2-Deoxy-5-Keto-D-gluconate kinase (EC 2.7.1.92), encoded by 545696.5.peg.1573.
- D-2,3-Diketo 4-deoxy-epi-inositol + H2O → 5-Deoxy glucuronic acid + H+ in the cytosol. D-2,3-Dikety 4-deoxy-epi-inisitol dehydratase, encoded by 545696.5.peg.3243.

Genes: 545696.5.peg.3242, 545696.5.peg.1573, 545696.5.peg.3243